Vitamin A metabolism in Campylobacter jejuni subsp jejuni NW
Subsystem of AGORA2 Campylobacter jejuni subsp jejuni NW, a genome-scale metabolic model of Campylobacter jejuni subsp jejuni NW, version 2.01. It holds 4 reactions and 5 genes.

1. Retinol Dehydrogenase (All-Trans), EC 1.1.1.1, 1.1.1.105
   NAD+ + All-trans-Retinol ⇌ H+ + NADH + All-trans-Retinal  (cytosol)
   Genes: KW1_RS01135 or WP_002841626.1

2. Retinol Isomerase (11-Cis), EC 5.2.1.7
   All-trans-Retinol ⇌ 11-cis-retinol  (cytosol)
   Genes: WP_002867283.1

3. Long-Chain-Alcohol O-Fatty-Acyltransferase, EC 2.3.1.75, 2.3.1.76, 2.3.1.135
   Palmitoyl-CoA (n-C16:0CoA) + 11-cis-retinol ⇌ 11-Cis-Retinyl-Palmitate + CoA  (cytosol)
   Genes: WP_002867635.1 or KW1_RS03500

4. Acyl-CoA:retinol O-acyltransferase
   Acyl coenzyme A + All-trans-Retinol ⇌ Retinyl Ester + CoA + H+  (cytosol)
   Genes: WP_002867635.1 or KW1_RS03500

Genes: WP_002867635.1, KW1_RS03500, KW1_RS01135, WP_002841626.1, WP_002867283.1